Streptomycin biosynthesis in Candidatus Protochlamydia naegleriophila
Subsystem of KBase model GCF_001499655.1, a genome-scale metabolic model of Candidatus Protochlamydia naegleriophila. It holds 5 reactions and 7 genes.
The model file names no subsystems; reactions are grouped by the subsystem or pathway that their identifiers have in BiGG, VMH, KEGG or MetaCyc, so a group may be only a fragment of its pathway.

1. dTTP:alpha-D-glucose-1-phosphate thymidylyltransferase, EC 2.7.7.24
   Glucose-1-phosphate + TTP <=> PPi + dTDPglucose  (cytosol)
   Genes: PNK_RS02755 and PNK_RS11295
   KEGG R02328

2. dTDPglucose 4,6-hydro-lyase, EC 4.2.1.46
   dTDPglucose => H2O + dTDP-4-oxo-6-deoxy-D-glucose  (cytosol)
   Genes: PNK_RS11280
   KEGG R06513

3. dTDP-4-dehydro-6-deoxy-D-glucose 3,5-epimerase, EC 5.1.3.13
   dTDP-4-oxo-6-deoxy-D-glucose <=> dTDP-4-oxo-L-rhamnose  (cytosol)
   Genes: PNK_RS11290
   KEGG R06514

4. dTDP-6-deoxy-L-mannose:NADP+ 4-oxidoreductase, EC 1.1.1.133
   NADP + dTDP-rhamnose <=> NADPH + H+ + dTDP-4-oxo-L-rhamnose  (cytosol)
   Genes: PNK_RS11285
   KEGG R02777

5. 1D-myo-Inositol 3-phosphate phosphohydrolase, EC 3.1.3.25
   H2O + Inositol 3-phosphate => Phosphate + L-Inositol  (cytosol)
   Genes: PNK_RS00200 and PNK_RS04940
   KEGG R01187

Genes: PNK_RS11290, PNK_RS11280, PNK_RS02755, PNK_RS11295, PNK_RS00200, PNK_RS04940, PNK_RS11285